One subsystem of Achromobacter xylosoxidans NJ7201_G1323 (cristalzucsd/Achromobacter_xylosoxidans), a genome-scale metabolic model of Achromobacter xylosoxidans: 6 reactions and 8 genes.
The model file names no subsystems; reactions are grouped by the subsystem or pathway that their identifiers have in BiGG, VMH, KEGG or MetaCyc, so a group may be only a fragment of its pathway.

reaction | equation | compartment | EC | gene rule | PMID
Methylglyoxal synthase | Dihydroxyacetone phosphate -> Phosphate + Methylglyoxal | cytoplasm | 4.2.3.3 | fig|85698.285.peg.3489 | -
Lactoylglutathione lyase | Reduced glutathione + Methylglyoxal -> (R)-S-Lactoylglutathione | cytoplasm | 4.4.1.5 | fig|85698.285.peg.5212 | -
Hydroxyacylglutathione hydrolase | (R)-S-Lactoylglutathione + H2O -> H+ + Reduced glutathione + D-Lactate | cytoplasm | 3.1.2.6 | fig|85698.285.peg.5456 | -
Aldose reductase (methylglyoxal) | H+ + Methylglyoxal + NADPH -> NADP+ + Acetol cytosol | cytoplasm | 1.1.1.- | fig|85698.285.peg.5886 or fig|85698.285.peg.1892 or fig|85698.285.peg.1548 | -
D-Lactaldehyde:NAD+ 1-oxidoreductase | H+ + Methylglyoxal + NADH -> NAD+ + D-Lactaldehyde | cytoplasm | 1.1.1.79, 1.1.1.78 | fig|85698.285.peg.1565 | -
Aldose reductase (methylglyoxal) (nadh) | H+ + Methylglyoxal + NADH -> NAD+ + Acetol cytosol | cytoplasm | - | fig|85698.285.peg.1220 | -

Genes: fig|85698.285.peg.3489, fig|85698.285.peg.5212, fig|85698.285.peg.5456, fig|85698.285.peg.5886, fig|85698.285.peg.1892, fig|85698.285.peg.1548, fig|85698.285.peg.1565, fig|85698.285.peg.1220

Subsystem: Methylglyoxal Metabolism